E. coli iJR904 (bioasp/meneco-pp): Reactions with no subsystem
Organism: an organism or community that the file does not name
12 reactions.

reaction | equation | compartment | EC | gene rule | PMID
DsbC:glutathione thiotransferase | Protein disulfide isomerase II (oxidized) + 2 Reduced glutathione -> Oxidized glutathione + Protein disulfide isomerase II (reduced) | periplasm | - | - | -
DsbD reductase | Fused thiol:disulfide interchange protein (oxidized) + Reduced thioredoxin -> Fused thiol:disulfide interchange protein (reduced) + Oxidized thioredoxin | cytosol | - | - | -
KAT2 | 3-Oxohexanoyl-CoA + CoA -> Butanoyl-CoA + Acetyl-CoA | cytosol | - | - | -
KAT3 | 3-Oxooctanoyl-CoA + CoA -> Hexanoyl-CoA (n-C6:0CoA) + Acetyl-CoA | cytosol | - | - | -
KAT4 | 3-Oxodecanoyl-CoA + CoA -> Octanoyl-CoA (n-C8:0CoA) + Acetyl-CoA | cytosol | - | - | -
KAT5 | 3-Oxododecanoyl-CoA + CoA -> Decanoyl-CoA (n-C10:0CoA) + Acetyl-CoA | cytosol | - | - | -
KAT6 | 3-Oxotetradecanoyl-CoA + CoA -> Dodecanoyl-CoA (n-C12:0CoA) + Acetyl-CoA | cytosol | - | - | -
ODECOAI | Octadecenoyl-CoA (n-C18:1CoA) -> Trans-Octadec-2-enoyl-CoA | cytosol | - | - | -
Phosphonate hydrogenase (periplasm) | H2O + Phosphonate -> Hydrogen + Phosphate | periplasm | - | - | -
Superoxide dismutase | 2 H+ + 2 Superoxide anion -> Hydrogen peroxide + O2 | periplasm | 1.15.1.1 | - | -
TDECOAI | Tetradecenoyl-CoA (n-C14:1CoA) -> Trans-Tetradec-2-enoyl-CoA | cytosol | - | - | -
VPAMT | 3-Methyl-2-oxobutanoate + ala-L -> Pyruvate + val-L | cytosol | - | - | -